Treg_SpecificModel_matlab (HelikarLab/COMO): Vitamin B6 metabolism
Organism: Homo sapiens
3 reactions and 1 gene.

reaction | equation | compartment | EC | gene rule | PMID
Pyridoxamine kinase | ATP + Pyridoxamine -> ADP + H+ + Pyridoxamine 5-Phosphate | cytoplasm | 2.7.1.35 | PDXK | -
Pyridoxal kinase | ATP + Pyridoxal -> ADP + H+ + Pyridoxal 5-Phosphate | cytoplasm | 2.7.1.35 | PDXK | -
Pyridoxine kinase | ATP + Pyridoxine -> ADP + H+ + Pyridoxine 5-Phosphate | cytoplasm | 2.7.1.35 | PDXK | -